2702.434 (emmamglass/bacterialvaginosis_interactions): Fatty acid biosynthesis
Organism: Gardnerella vaginalis
33 reactions and 5 genes.
The model file names no subsystems; reactions are grouped by the subsystem or pathway that their identifiers have in BiGG, VMH, KEGG or MetaCyc, so a group may be only a fragment of its pathway.
The model names genes by KEGG entries, such as gvg:HMPREF0421_20805. These are probably homologs, not this organism's own genes.

1. Acyl-Coenzyme A Ligase, EC 6.2.1.3
   Palmitate + ATP + CoA → Palmitoyl-CoA + PPi + AMP + H+  (cytosol)
   Genes: gvg:HMPREF0421_20805 or gvh:HMPREF9231_0834 or gvh:HMPREF9231_0620

2. 3-Oxo-Dodecanoyl-[Acyl-Carrier Protein] Reductase, EC 1.1.1.100, 2.3.1.85, 2.3.1.86
   D-3-Hydroxydodecanoyl-[acp] + NADP ⇌ 3-oxododecanoyl-acp + NADPH  (cytosol)
   Genes: gvh:HMPREF9231_0305

3. 3-oxo-dodecanoyl-[acyl-carrier protein] synthase, EC 2.3.1.179, 2.3.1.180, 2.3.1.41
   Decanoyl-ACP + Malonyl-acyl-carrierprotein- ⇌ CO2 + 3-oxododecanoyl-acp + ACP  (cytosol)
   Genes: gvh:HMPREF9231_0305

4. 3-oxoacyl-[acyl-carrier-protein] synthase, EC 2.3.1.179, 2.3.1.180, 2.3.1.41
   Myristoyl-ACP + Malonyl-acyl-carrierprotein- ⇌ 3-oxohexadecanoyl-acp + CO2 + ACP  (cytosol)
   Genes: gvh:HMPREF9231_0305

5. (3R)-3-Hydroxypalmitoyl-[acyl-carrier-protein]:NADP+ oxidoreductase, EC 1.1.1.100, 2.3.1.85, 2.3.1.86
   R-3-hydroxypalmitoyl-acyl-carrierprotein- + NADP + 2 H+ ⇌ NADPH + 3-oxohexadecanoyl-acp  (cytosol)
   Genes: gvh:HMPREF9231_0305

6. Acetoacetyl-[Acyl-Carrier Protein] Synthase, EC 2.3.1.179, 2.3.1.180, 2.3.1.41
   Acetyl-ACP + Malonyl-acyl-carrierprotein- ⇌ Acetoacetyl-ACP + CO2 + ACP  (cytosol)
   Genes: gvh:HMPREF9231_0305

7. (3R)-3-Hydroxybutanoyl-[acyl-carrier protein]:NADP+ oxidoreductase, EC 1.1.1.100, 2.3.1.85, 2.3.1.86
   (R)-3-Hydroxybutanoyl-[acyl-carrier protein] + NADP ⇌ NADPH + Acetoacetyl-ACP  (cytosol)
   Genes: gvh:HMPREF9231_0305

8. 3-Oxoacyl-[Acyl-Carrier-Protein] Synthase Homolog, EC 2.3.1.-, 2.3.1.179, 2.3.1.41
   hexadecanoyl-acp + H+ + Malonyl-acyl-carrierprotein- ⇌ 3-Oxostearoyl-[acp] + CO2 + ACP  (cytosol)
   Genes: gvh:HMPREF9231_0305

9. Beta-Ketoacyl-Acp Synthetase, EC 2.3.1.179, 2.3.1.180, 2.3.1.41
   Dodecanoyl-ACP + Malonyl-acyl-carrierprotein- ⇌ CO2 + 3-oxotetradecanoyl-acp + ACP  (cytosol)
   Genes: gvh:HMPREF9231_0305

10. 3-Oxo-Meristoyl-[Acyl-Carrier Protein] Reductase, EC 1.1.1.100, 2.3.1.85, 2.3.1.86
   HMA + NADP ⇌ 3-oxotetradecanoyl-acp + NADPH  (cytosol)
   Genes: gvh:HMPREF9231_0305

11. FabD, EC 2.3.1.39, 2.3.1.85, 2.3.1.86
   Malonyl-CoA + H+ + ACP ⇌ CoA + Malonyl-acyl-carrierprotein-  (cytosol)
   Genes: gvh:HMPREF9231_0305

12. 3-oxo-decanoyl-[acyl-carrier protein] synthase, EC 2.3.1.179, 2.3.1.180, 2.3.1.41
   Octanoyl-ACP + Malonyl-acyl-carrierprotein- ⇌ 3-oxodecanoyl-acp + CO2 + ACP  (cytosol)
   Genes: gvh:HMPREF9231_0305

13. (3R)-3-Hydroxydecanoyl-[acyl-carrier-protein]:NADP+ oxidoreductase, EC 1.1.1.100, 2.3.1.85, 2.3.1.86
   (R)-3-Hydroxydecanoyl-[acyl-carrier protein] + NADP ⇌ NADPH + H+ + 3-oxodecanoyl-acp  (cytosol)
   Genes: gvh:HMPREF9231_0305

14. 3-oxoacyl-[acyl-carrier-protein] synthase III, beta-ketoacyl-ACP synthase III / 3-ketoacyl-acyl carrier protein synthase III (KAS III), EC 2.3.1.179, 2.3.1.180, 2.3.1.38
   Acetyl-CoA + ACP ⇌ CoA + Acetyl-ACP  (cytosol)
   Genes: gvh:HMPREF9231_0305

15. 3-oxo-hexanoyl-[acyl-carrier protein] synthase, EC 2.3.1.179, 2.3.1.180, 2.3.1.41
   Butyryl-ACP + Malonyl-acyl-carrierprotein- ⇌ 3-Oxohexanoyl-[acp] + CO2 + ACP  (cytosol)
   Genes: gvh:HMPREF9231_0305

16. 3-Hydroxyhexanoyl-[Acyl-Carrier Protein] Reductase, EC 1.1.1.100, 2.3.1.85, 2.3.1.86
   NADP + D-3-Hydroxyhexanoyl-[acp] ⇌ NADPH + 3-Oxohexanoyl-[acp]  (cytosol)
   Genes: gvh:HMPREF9231_0305

17. 3-oxo-octanoyl-[acyl-carrier protein] synthase, EC 2.3.1.179, 2.3.1.180, 2.3.1.41
   H+ + Hexanoyl-ACP + Malonyl-acyl-carrierprotein- ⇌ CO2 + 3-oxooctanoyl-acp + ACP  (cytosol)
   Genes: gvh:HMPREF9231_0305

18. (3R)-3-Hydroxyoctanoyl-[acyl-carrier-protein]:NADP+ oxidoreductase, EC 1.1.1.100, 2.3.1.85, 2.3.1.86
   (R)-3-Hydroxyoctanoyl-[acyl-carrier protein] + NADP ⇌ 3-oxooctanoyl-acp + NADPH + H+  (cytosol)
   Genes: gvh:HMPREF9231_0305

19. Trans Dodec-2-Enoyl-[Acp] Reductase, EC 1.3.1.9, 2.3.1.86
   Dodecanoyl-ACP + NAD ⇌ (2E)-Dodecenoyl-[acp] + NADH + 2 H+  (cytosol)
   Genes: gvh:HMPREF9231_0305

20. Fatty-Acid Synthase, EC 2.3.1.85, 2.3.1.86, 4.2.1.58
   D-3-Hydroxydodecanoyl-[acp] ⇌ H2O + (2E)-Dodecenoyl-[acp]  (cytosol)
   Genes: gvh:HMPREF9231_0305

21. 2enoyl-acp reductase (c10:0), EC 1.3.1.9, 2.3.1.86
   Decanoyl-ACP + NAD ⇌ (2E)-Decenoyl-[acp] + NADH + 2 H+  (cytosol)
   Genes: gvh:HMPREF9231_0305

22. Fatty-Acid Synthase, EC 2.3.1.85, 2.3.1.86, 4.2.1.58
   (R)-3-Hydroxydecanoyl-[acyl-carrier protein] ⇌ H2O + H+ + (2E)-Decenoyl-[acp]  (cytosol)
   Genes: gvh:HMPREF9231_0305

23. Fatty-Acid Synthase, EC 2.3.1.85, 2.3.1.86, 4.2.1.58
   (R)-3-Hydroxyoctanoyl-[acyl-carrier protein] ⇌ (2E)-Octenoyl-[acp] + H2O  (cytosol)
   Genes: gvh:HMPREF9231_0305

24. Trans Oct-2-Enoyl-[Acp] Reductase, EC 1.3.1.9, 2.3.1.86
   Octanoyl-ACP + NAD ⇌ NADH + H+ + (2E)-Octenoyl-[acp]  (cytosol)
   Genes: gvh:HMPREF9231_0305

25. Fatty-Acid Synthase, EC 2.3.1.85, 2.3.1.86, 4.2.1.59
   HMA ⇌ (2E)-Tetradecenoyl-[acp] + H2O  (cytosol)
   Genes: gvh:HMPREF9231_0305

26. C-acyltransferase(decarboxylating, oxoacyl- and enoyl-reducing), EC 1.3.1.9, 2.3.1.86
   NAD + Myristoyl-ACP ⇌ NADH + 2 H+ + (2E)-Tetradecenoyl-[acp]  (cytosol)
   Genes: gvh:HMPREF9231_0305

27. 2enoyl-acp reductase (c16:0), EC 1.3.1.9, 2.3.1.86
   NAD + hexadecanoyl-acp ⇌ (2E)-Hexadecenoyl-[acp] + NADH + H+  (cytosol)
   Genes: gvh:HMPREF9231_0305

28. Fatty-Acid Synthase, EC 2.3.1.85, 2.3.1.86, 4.2.1.61
   2 H+ + R-3-hydroxypalmitoyl-acyl-carrierprotein- ⇌ H2O + (2E)-Hexadecenoyl-[acp]  (cytosol)
   Genes: gvh:HMPREF9231_0305

29. Trans Hex-2-Enoyl-[Acp]-Reductase, EC 1.3.1.9, 2.3.1.86
   Hexanoyl-ACP + NAD ⇌ (2E)-Hexenoyl-[acp] + NADH + H+  (cytosol)
   Genes: gvh:HMPREF9231_0305

30. Fatty-Acid Synthase, EC 2.3.1.85, 2.3.1.86, 4.2.1.58
   D-3-Hydroxyhexanoyl-[acp] ⇌ H2O + (2E)-Hexenoyl-[acp]  (cytosol)
   Genes: gvh:HMPREF9231_0305

31. 2enoyl-acp reductase (c4:0), EC 1.3.1.9, 2.3.1.86
   Butyryl-ACP + NAD ⇌ But-2-enoyl-[acyl-carrier protein] + NADH + 2 H+  (cytosol)
   Genes: gvh:HMPREF9231_0305

32. Crotonoyl-[Acyl-Carrier-Protein] Hydratase, EC 4.2.1.58
   (R)-3-Hydroxybutanoyl-[acyl-carrier protein] ⇌ H2O + But-2-enoyl-[acyl-carrier protein]  (cytosol)
   Genes: gvh:HMPREF9231_0305

33. ACCOACr, EC 6.4.1.2
   ATP + Acetyl-CoA + H2CO3 → ADP + Phosphate + H+ + Malonyl-CoA  (cytosol)
   Genes: gvg:HMPREF0421_21230